One subsystem of Path2Models BMID000000142819, a genome-scale metabolic model of Ornithobacterium rhinotracheale (strain ATCC 51463 / DSM 15997 / CCUG 23171 / LMG 9086): 1 reaction and 3 genes.
The model assigns no subsystems; reactions are grouped by the KEGG pathway of their KEGG reaction, so a group may be only a fragment of its pathway. Arrows are two-way because the pipeline did not curate directions.

reaction | equation | compartment | EC | gene rule | PMID
Urea amidohydrolase | 2 H(+) + urea + H2O <-> CO(2) + 2 NH4(+) | intracellular | 3.5.1.5 | ureA [Ornrh_1696] or ureB [Ornrh_1697] or ureC [Ornrh_1698] | -

Genes: ureA, ureB, ureC

Subsystem: Atrazine degradation